59610.0 (lanl/friendlyNets): Lysine degradation
Organism: Desulforamulus reducens
4 reactions and 3 genes.
The model file names no subsystems; reactions are grouped by the subsystem or pathway that their identifiers have in BiGG, VMH, KEGG or MetaCyc, so a group may be only a fragment of its pathway.

- L-Lysine + H+ -> CO2 + Cadaverine in the cytosol. L-lysine carboxy-lyase (cadaverine-forming) (EC 4.1.1.18), encoded by ABO50340.1.
- L-Lysine <-> L-beta-Lysine in the cytosol. L-Lysine 2,3-aminomutase (EC 5.4.3.2), encoded by ABO49279.1.
- 5-Aminopentanamide + H2O -> 5-Aminopentanoate + NH3 in the cytosol. 5-Aminopentanamide amidohydrolase (EC 3.5.1.30), encoded by ABO50706.1.
- 2-Oxo-6-aminocaproate -> delta1-Piperideine-2-carboxylate + H2O + H+ in the cytosol. 6-Amino-2-oxohexanoate cyclation, no gene assigned.

Genes: ABO50340.1, ABO49279.1, ABO50706.1